Arthrobacter_sp__Leaf145_SEED_model (roschlec/phdproject): Folate biosynthesis
Organism: Arthrobacter sp. Leaf145
13 reactions and 8 genes.
The model file names no subsystems; reactions are grouped by the subsystem or pathway that their identifiers have in BiGG, VMH, KEGG or MetaCyc, so a group may be only a fragment of its pathway.

reaction | equation | compartment | EC | gene rule | PMID
chorismate:L-glutamine aminotransferase | L-Glutamine + Chorismate <=> L-Glutamate + ADC | cytosol_0 | 2.6.1.85 | fig|1736274.4.peg.3463 or fig|1736274.4.peg.3463 or fig|1736274.4.peg.1256 | -
7,8-dihydropteroate:L-glutamate ligase (ADP-forming) | ATP + L-Glutamate + Dihydropteroate => ADP + Phosphate + H+ + Dihydrofolate | cytosol_0 | 6.3.2.12, 6.3.2.17 | fig|1736274.4.peg.994 and fig|1736274.4.peg.994 | -
Tetrahydrofolate:L-glutamate gamma-ligase (ADP-forming) | ATP + L-Glutamate + Tetrahydrofolate => ADP + Phosphate + H+ + THF-L-glutamate | cytosol_0 | 6.3.2.17 | fig|1736274.4.peg.994 and fig|1736274.4.peg.994 | -
4-amino-4-deoxychorismate pyruvate-lyase | ADC => Pyruvate + H+ + ABEE | cytosol_0 | 4.1.3.38 | fig|1736274.4.peg.1258 | -
2 amino 4 hydroxy 6 hydroxymethyl 7 8 dihydropteridine diphosphate 4 aminobenzoate 2 amino 4 hydroxydihydropteridine 6 methenyltransferase | ABEE + 2-Amino-4-hydroxy-6-hydroxymethyl-7-8-dihydropteridinediphosphate => PPi + H+ + Dihydropteroate | cytosol_0 | 2.5.1.15 | fig|1736274.4.peg.3346 | -
2 amino 4 hydroxy 6 hydroxymethyl 7 8 dihydropteridine 4 aminobenzoate 2 amino 4 hydroxydihydropteridine 6 methenyltransferase | ABEE + 6-hydroxymethyl dihydropterin <=> H2O + Dihydropteroate | cytosol_0 | 2.5.1.15 | fig|1736274.4.peg.3346 | -
GTP 8 9 hydrolase | H2O + GTP => Formamidopyrimidine nucleoside triphosphate | cytosol_0 | 3.5.4.16 | fig|1736274.4.peg.3347 | -
formamidopyrimidine nucleoside triphosphate amidohydrolase | H2O + Formamidopyrimidine nucleoside triphosphate <=> Formate + H+ + 2,5-Diaminopyrimidine nucleoside triphosphate | cytosol_0 | 3.5.4.16 | fig|1736274.4.peg.3347 | -
2 5 Diaminopyrimidine nucleoside triphosphate mutase | 2,5-Diaminopyrimidine nucleoside triphosphate <=> 2,5-Diamino-6-(5'-triphosphoryl-3',4'-trihydroxy-2'-oxopentyl)- amino-4-oxopyrimidine | cytosol_0 | 3.5.4.16 | fig|1736274.4.peg.3347 | -
2 Amino 4 hydroxy 6 erythro 1 2 3 trihydroxypropyl dihydropteridine triphosphate hydrolase | 2,5-Diamino-6-(5'-triphosphoryl-3',4'-trihydroxy-2'-oxopentyl)- amino-4-oxopyrimidine => H2O + 7,8-Dihydroneopterin 3'-triphosphate | cytosol_0 | 3.5.4.16 | fig|1736274.4.peg.3347 | -
2 Amino 4 hydroxy 6 erythro 1 2 3 trihydroxypropyl dihydropteridine triphosphate phosphohydrolase alkaline optimum | 7,8-Dihydroneopterin 3'-triphosphate + 3 H2O => Dihydroneopterin + 3 H+ + 3 Phosphate | cytosol_0 | 3.1.3.1 | unknown gene | -
2 amino 4 hydroxy 6 D erythro 1 2 3 trihydroxypropyl 7 8 dihydropteridine glycolaldehyde lyase | Dihydroneopterin <=> Glycolaldehyde + 6-hydroxymethyl dihydropterin | cytosol_0 | 4.1.2.25 | fig|1736274.4.peg.3345 | -
ATP 2 amino 4 hydroxy 6 hydroxymethyl 7 8 dihydropteridine 6 pyrophosphotransferase | ATP + 6-hydroxymethyl dihydropterin <=> AMP + H+ + 2-Amino-4-hydroxy-6-hydroxymethyl-7-8-dihydropteridinediphosphate | cytosol_0 | 2.7.6.3 | fig|1736274.4.peg.3344 | -